A KEGG organism pathway
Organism: Sphingomonas sp. AAP5 (Prokaryotes > Bacteria > Alphaproteobacteria > Sphingomonas)
Derived from the reference map by orthology, which does not show that the pathway is active here.

Reactions
* Propenoyl-CoA <=> 3-Hydroxypropionyl-CoA. 3-Hydroxypropionyl-CoA <=> Propenoyl-CoA + H2O (R03045, EC 4.2.1.17). Catalysed by enoyl-CoA hydratase: E2E30_02465, E2E30_13020.
* 3-Oxopropanoate => Acetyl-CoA. 3-Oxopropanoate + CoA + NAD+ <=> Acetyl-CoA + CO2 + NADH + H+ (R00705, EC 1.2.1.18, 1.2.1.27). Catalysed by malonate-semialdehyde dehydrogenase (acetylating) / methylmalonate-semialdehyde dehydrogenase: E2E30_02440, E2E30_13035.
* 3-Oxopropanoate => Acetyl-CoA. 3-Oxopropanoate + CoA + NADP+ <=> Acetyl-CoA + CO2 + NADPH + H+ (R00706, EC 1.2.1.18). Catalysed by malonate-semialdehyde dehydrogenase (acetylating) / methylmalonate-semialdehyde dehydrogenase: E2E30_02440, E2E30_13035.
* beta-Alanine => Pantothenate. ATP + (R)-Pantoate + beta-Alanine <=> AMP + Diphosphate + Pantothenate (R02473, EC 6.3.2.1). Catalysed by pantoate--beta-alanine ligase: E2E30_15905.
* 3-Aminopropanal => beta-Alanine. 3-Aminopropanal + NAD+ + H2O <=> beta-Alanine + NADH + H+ (R00904, EC 1.2.1.3). Catalysed by aldehyde dehydrogenase (NAD+): E2E30_02755, E2E30_04370.
* 4-Aminobutyraldehyde => 4-Aminobutanoate. 4-Aminobutyraldehyde + NAD+ + H2O <=> 4-Aminobutanoate + NADH + H+ (R02549, EC 1.2.1.3). Catalysed by aldehyde dehydrogenase (NAD+): E2E30_02755, E2E30_04370.

Name of this pathway: beta-Alanine metabolism - Sphingomonas sp. AAP5
KEGG pathway saap00410
Class: Metabolism > Metabolism of other amino acids
